One subsystem of AGORA2 Mycobacterium abscessus 3A 0930 R, a genome-scale metabolic model of Mycobacterium abscessus 3A 0930 R, version 2.01: 4 reactions and 3 genes.
Reactions are grouped by the subsystem they have in other AGORA2 strains.

reaction | equation | compartment | EC | gene rule | PMID
GTP Cyclohydrolase I | GTP + H2O -> 7,8-dihydroneopterin 3-triphosphate(4-) + Formate + H+ | cytoplasm | 3.5.4.16 | 1001720.3.543_1.peg | -
Tetrahydrobiopterin-4A-Carbinolamine Dehydratase | 4a-hydroxytetrahydrobiopterin -> 6,7-dihydrobiopterin + H2O | cytoplasm | - | HJ98_RS19170 | -
6, 7-Dihydropteridine Reductase | 6,7-dihydrobiopterin + H+ + NADH -> NAD+ + 5,6,7,8-tetrahydrobiopterin | cytoplasm | 1.5.1.34 | HJ98_RS09035 | -
NADPH:6, 7-Dihydropteridine Oxidoreductase Ec:1.5.1.34 | 6,7-dihydrobiopterin + H+ + NADPH -> NADP+ + 5,6,7,8-tetrahydrobiopterin | cytoplasm | - | HJ98_RS09035 | -

Subsystem: Tetrahydrobiopterin metabolism